# De Novo Triacylglycerol Biosynthesis TG(8:0/14:0/a-25:0) (SMP0110104, PW111147)

Organism: Bos taurus
Category: Metabolic

## Description
A triglyceride (TG, triacylglycerol, TAG, or triacylglyceride) is an ester derived from glycerol and three fatty acids. Triglycerides are the main constituents of body fat in humans and other animals, as well as vegetable fat. They are also present in the blood to enable the bidirectional transference of adipose fat and blood glucose from the liver, and are a major component of human skin oils (Wikipedia). De novo biosynthesis of triglycerides is also known as the phosphatidic acid pathway, and it is mainly associated with the liver and adipose tissue. All membrane-localized enzymes are coloured dark green in the image. First, dihydroxyacetone phosphate (or glycerone phosphate) from glycolysis is used by the cytosolic enzyme glycerol-3-phosphate dehydrogenase [NAD(+)] to synthesize sn-glycerol 3-phosphate. Second, the mitochondrial outer membrane enzyme glycerol-3-phosphate acyltransferase esterifies an acyl-group to the sn-1 position of sn-glycerol 3-phosphate to form 1-acyl-sn-glycerol 3-phosphate (lysophosphatidic acid or LPA). The next three steps are localized to the endoplasmic reticulum membrane. The enzyme 1-acyl-sn-glycerol-3-phosphate acyltransferase converts LPA into phosphatidic acid (1,2-diacyl-sn-glycerol 3-phosphate) by esterifying an acyl-group to the sn-2 position of the glycerol backbone. Next, magnesium-dependent phosphatidate phosphatase catalyzes the conversion of phosphatidic acid into diacylglycerol. Last, the enzyme diacylglycerol O-acyltransferase synthesizes triacylglycerol from diacylglycerol and a fatty acyl-CoA.

## Reactions and transport
1. NADH + Dihydroxyacetone phosphate + Hydrogen Ion => NAD + Glycerol 3-phosphate; catalyst: Glycerol-3-phosphate dehydrogenase [NAD(+)], cytoplasmic (GPD1)
2. Octanoyl-CoA + Glycerol 3-phosphate => Coenzyme A + LPA(8:0/0:0); catalyst: Dihydroxyacetone phosphate acyltransferase (GNPAT)
3. Transport: LPA(8:0/0:0) [Mitochondrial Outer Membrane] => LPA(8:0/0:0) [Endoplasmic Reticulum Membrane]
4. LPA(8:0/0:0) + Tetradecanoyl-CoA => Coenzyme A + PA(8:0/14:0); catalyst: 1-acyl-sn-glycerol-3-phosphate acyltransferase alpha (AGPAT1)
5. Water + PA(8:0/14:0) => DG(8:0/14:0/0:0) + Phosphate; catalyst: Lipin 1 (LPIN1)
6. Anteisopentacosanoyl-CoA + DG(8:0/14:0/0:0) => Coenzyme A + TG(8:0/14:0/a-25:0); catalyst: Diacylglycerol O-acyltransferase 1 (DGAT1)

## Linked pathways
Glycolysis via Dihydroxyacetone phosphate

## Proteins
Glycerol-3-phosphate dehydrogenase [NAD(+)], cytoplasmic (GPD1, Q5EA88); Dihydroxyacetone phosphate acyltransferase (GNPAT, A4IF87); Lipin 1 (LPIN1, E1BPE8); Diacylglycerol O-acyltransferase 1 (DGAT1, Q8MK44); 1-acyl-sn-glycerol-3-phosphate acyltransferase alpha (AGPAT1, Q95JH2)

## Metabolites
Anteisopentacosanoyl-CoA; Coenzyme A; DG(8:0/14:0/0:0); Dihydroxyacetone phosphate; Glycerol 3-phosphate; Hydrogen Ion; LPA(8:0/0:0); NAD; NADH; Octanoyl-CoA; PA(8:0/14:0); Phosphate; TG(8:0/14:0/a-25:0); Tetradecanoyl-CoA; Water